Pathway: Folate biosynthesis - Treponema pallidum subsp. pallidum Sea 81-4
KEGG pathway tpas00790
Organism: Treponema pallidum subsp. pallidum Sea 81-4 (Prokaryotes > Bacteria > Spirochaetota > Treponema)
Genes are placed on KEGG's reference pathway by orthology. The organism may not use every step.
Only part of this genome's gene assignments is listed here.
Class: Metabolism > Metabolism of cofactors and vitamins

Reactions:
* Dihydropteroate => Dihydrofolate. ATP + Dihydropteroate + L-Glutamate <=> ADP + Orthophosphate + Dihydrofolate (R02237, EC 6.3.2.12, 6.3.2.17). Catalysed by dihydrofolate synthase / folylpolyglutamate synthase: TPSea814_000340.
* Tetrahydrofolate <=> THF-L-glutamate. ATP + Tetrahydrofolate + L-Glutamate <=> ADP + Orthophosphate + THF-L-glutamate (R00942, EC 6.3.2.17). Catalysed by dihydrofolate synthase / folylpolyglutamate synthase: TPSea814_000340.
* THF-polyglutamate <=> THF-polyglutamate. ATP + THF-polyglutamate(n) + L-Glutamate <=> ADP + Orthophosphate + THF-polyglutamate(n+1) (R04241, EC 6.3.2.17). Catalysed by dihydrofolate synthase / folylpolyglutamate synthase: TPSea814_000340.
